MetaCyc:glyoxylate cycle in Arabidopsis thaliana
Subsystem of Model Exported from COBRA Toolbox (emilpaulitz/PCM), a genome-scale metabolic model of Arabidopsis thaliana. It holds 3 reactions and 30 genes.

1. (S)-malate:NAD+ oxidoreductase, EC 1.1.1.37
   NAD+ + Malate <=> NADH + Oxaloacetate + H+, proton  (chloroplast)
   Genes: LOC121992668 or LOC121996628 or LOC122022755 or LOC122042397 or LOC122046908 or lcl_NC_055989.1_prot_XP_042463794.1_3419 or lcl_NC_055989.1_prot_XP_042463795.1_3420 or lcl_NC_055989.1_prot_XP_042463796.1_3421 or lcl_NC_055989.1_prot_XP_042463797.1_3422 or lcl_NC_055997.1_prot_XP_042406582.1_1833 or lcl_NC_055997.1_prot_XP_042406583.1_1834

2. acetyl-CoA:oxaloacetate C-acetyltransferase (thioester-hydrolysing), EC 2.3.3.1, 2.3.3.3, 2.3.3.5, 2.3.3.16
   H2O, water + [FA0705] CoA 2:0 [Acetyl coenzyme A] + Oxaloacetate => CoA + H+, proton + Citrate  (chloroplast)
   Genes: lcl_NC_055988.1_prot_XP_042459609.1_4778 or lcl_NC_055988.1_prot_XP_042459610.1_4779 or lcl_NC_055989.1_prot_XP_042465078.1_4890 or lcl_NC_055989.1_prot_XP_042465079.1_4891 or lcl_NC_056006.1_prot_XP_042446764.1_75 or lcl_NC_056007.1_prot_XP_042449458.1_73

3. citrate hydro-lyase (cis-aconitate-forming), EC 4.2.1.3
   Citrate <=> H2O, water + cis-Aconitate  (chloroplast)
   Genes: LOC121967612 or LOC121970806 or LOC121976801 or LOC121984460 or LOC122016472 or LOC122052850 or lcl_NC_055990.1_prot_XP_042470514.1_3376 or lcl_NC_055991.1_prot_XP_042373873.1_3604 or lcl_NC_055992.1_prot_XP_042377707.1_3208 or lcl_NC_055993.1_prot_XP_042385089.1_4481 or lcl_NC_055994.1_prot_XP_042388572.1_1135 or lcl_NC_055995.1_prot_XP_042393326.1_1265 or lcl_NC_056001.1_prot_XP_042429702.1_1590

Genes: LOC121992668, LOC121996628, LOC122022755, LOC122042397, LOC122046908, lcl_NC_055989.1_prot_XP_042463794.1_3419, lcl_NC_055989.1_prot_XP_042463795.1_3420, lcl_NC_055989.1_prot_XP_042463796.1_3421, lcl_NC_055989.1_prot_XP_042463797.1_3422, lcl_NC_055997.1_prot_XP_042406582.1_1833, lcl_NC_055997.1_prot_XP_042406583.1_1834, lcl_NC_055988.1_prot_XP_042459609.1_4778, lcl_NC_055988.1_prot_XP_042459610.1_4779, lcl_NC_055989.1_prot_XP_042465078.1_4890, lcl_NC_055989.1_prot_XP_042465079.1_4891, lcl_NC_056006.1_prot_XP_042446764.1_75, lcl_NC_056007.1_prot_XP_042449458.1_73, LOC121967612, LOC121970806, LOC121976801, LOC121984460, LOC122016472, LOC122052850, lcl_NC_055990.1_prot_XP_042470514.1_3376, lcl_NC_055991.1_prot_XP_042373873.1_3604, lcl_NC_055992.1_prot_XP_042377707.1_3208, lcl_NC_055993.1_prot_XP_042385089.1_4481, lcl_NC_055994.1_prot_XP_042388572.1_1135, lcl_NC_055995.1_prot_XP_042393326.1_1265, lcl_NC_056001.1_prot_XP_042429702.1_1590